L-isoleucine biosynthesis I (from threonine) in an organism or community that the file does not name
Subsystem of bin1 (pavan-kumar-s/community_modelling), a genome-scale metabolic model of an organism or community that the file does not name. It holds 23 reactions and 17 genes.

1. L-serine ammonia-lyase (rxn00165_c0), EC 4.3.1.19, 4.2.1.16
   L-Serine => Pyruvate + NH3  (cytosol)
   Genes: NODE_1_477621_476260 or NODE_1_513373_514359 or NODE_2_210768_212132 or NODE_32_8459_10000

2. pyruvate:pyruvate acetaldehydetransferase (decarboxylating) (rxn00003_c0), EC 2.2.1.6, 4.1.3.18
   H+ + 2 Pyruvate => CO2 + ALCTT  (cytosol)
   Genes: (NODE_1_1426365_1428041 or NODE_11_207365_205680 or NODE_12_149937_148312 or NODE_32_3696_5327 or NODE_5_245338_247059) and NODE_5_247065_247553

3. 2-Acetolactate pyruvate-lyase (carboxylating) (rxn02185_c0), EC 2.2.1.6, 4.1.3.18
   ALCTT + TPP <=> Pyruvate + 2-Hydroxyethyl-ThPP  (cytosol)
   Genes: (NODE_1_1426365_1428041 or NODE_11_207365_205680 or NODE_12_149937_148312 or NODE_32_3696_5327 or NODE_5_245338_247059) and NODE_5_247065_247553

4. pyruvate:thiamin diphosphate acetaldehydetransferase (decarboxylating) (rxn00011_c0), EC 1.2.4.1
   H+ + Pyruvate + TPP => CO2 + 2-Hydroxyethyl-ThPP  (cytosol)
   Genes: ((NODE_1_1426365_1428041 or NODE_11_207365_205680 or NODE_12_149937_148312 or NODE_32_3696_5327 or NODE_5_245338_247059) and NODE_5_247065_247553 and NODE_5_285650_288310) or NODE_1_9903_11555

5. (S)-2-Aceto-2-hydroxybutanoate pyruvate-lyase (carboxylating) (rxn03194_c0), EC 2.2.1.6, 4.1.3.18
   2-Hydroxyethyl-ThPP + 2-Oxobutyrate <=> TPP + 2-Aceto-2-hydroxybutanoate  (cytosol)
   Genes: (NODE_1_1426365_1428041 or NODE_11_207365_205680 or NODE_12_149937_148312 or NODE_32_3696_5327 or NODE_5_245338_247059) and NODE_5_247065_247553

6. (S)-2-Acetolactate pyruvate-lyase (carboxylating) (rxn15491_c0), EC 2.2.1.6, 4.1.3.18
   TPP + (2S)-2-hydroxy-2-methyl-3-oxobutanoate <=> Pyruvate + 2-Hydroxyethyl-ThPP  (cytosol)
   Genes: (NODE_1_1426365_1428041 or NODE_11_207365_205680 or NODE_12_149937_148312 or NODE_32_3696_5327 or NODE_5_245338_247059) and NODE_5_247065_247553

7. pyruvate:2-oxobutanoate acetaldehydetransferase (decarboxylating) (rxn08043_c0), EC 2.2.1.6, 4.1.3.18
   H+ + Pyruvate + 2-Oxobutyrate => CO2 + 2-Aceto-2-hydroxybutanoate  (cytosol)
   Genes: (NODE_1_1426365_1428041 or NODE_11_207365_205680 or NODE_12_149937_148312 or NODE_32_3696_5327 or NODE_5_245338_247059) and NODE_5_247065_247553

8. (S)-2-Aceto-2-hydroxybutanoate:NADP+ oxidoreductase (isomerizing) (rxn03436_c0), EC 1.1.1.86, 1.1.1.89
   2-Aceto-2-hydroxybutanoate <=> (R)-3-Hydroxy-3-methyl-2-oxopentanoate  (cytosol)
   Genes: NODE_32_11046_12518

9. (R)-2,3-Dihydroxy-3-methylpentanoate:NADP+ oxidoreductase (isomerizing) (rxn03435_c0), EC 1.1.1.86, 1.1.1.89
   NADP + 2,3-Dihydroxy-3-methylvalerate <=> H+ + NADPH + (R)-3-Hydroxy-3-methyl-2-oxopentanoate  (cytosol)
   Genes: NODE_32_11046_12518

10. ketol-acid reductoisomerase (2-Acetolactate) (rxn08764_c0), EC 1.1.1.86, 1.1.1.89
   H+ + NADPH + 2-Aceto-2-hydroxybutanoate <=> NADP + 2,3-Dihydroxy-3-methylvalerate  (cytosol)
   Genes: NODE_32_11046_12518

11. (R)-2,3-Dihydroxy-3-methylpentanoate hydro-lyase (rxn03437_c0), EC 4.2.1.9
   2,3-Dihydroxy-3-methylvalerate => H2O + 3MOP  (cytosol)
   Genes: NODE_1_432520_434301 or NODE_32_6606_8447

12. L-Isoleucine:2-oxoglutarate aminotransferase (rxn01575_c0), EC 2.6.1.42
   2-Oxoglutarate + L-Isoleucine <=> L-Glutamate + 3MOP  (cytosol)
   Genes: NODE_2_486293_485130 or NODE_32_5640_6524

13. L-Leucine:2-oxoglutarate aminotransferase (rxn00806_c0), EC 2.6.1.42
   2-Oxoglutarate + L-Leucine <=> L-Glutamate + 4MOP  (cytosol)
   Genes: NODE_2_486293_485130 or NODE_32_5640_6524

14. L-Valine:2-oxoglutarate aminotransferase (rxn00903_c0), EC 2.6.1.42
   2-Oxoglutarate + L-Valine <=> L-Glutamate + 3-Methyl-2-oxobutanoate  (cytosol)
   Genes: NODE_2_486293_485130 or NODE_32_5640_6524

15. dihydroxy-acid dehydratase (2,3-dihydroxy-3-methylpentanoate) (rxn09889_c0), EC 4.2.1.9
   2,3-Dihydroxy-3-methylvalerate => H2O + (R)-2-Oxo-3-methylpentanoate  (cytosol)
   Genes: NODE_1_432520_434301 or NODE_32_6606_8447

16. pyruvate:pyruvate acetaldehydetransferase (decarboxylating) (rxn15021_c0), EC 2.2.1.6, 4.1.3.18
   H+ + 2 Pyruvate => CO2 + (2S)-2-hydroxy-2-methyl-3-oxobutanoate  (cytosol)
   Genes: (NODE_1_1426365_1428041 or NODE_11_207365_205680 or NODE_12_149937_148312 or NODE_32_3696_5327 or NODE_5_245338_247059) and NODE_5_247065_247553

17. (R)-2,3-Dihydroxy-3-methylbutanoate:NADP+ oxidoreductase (isomerizing) (rxn15466_c0), EC 1.1.1.86, 1.1.1.89
   NADP + (2R)-2,3-dihydroxy-3-methylbutanoate <=> H+ + NADPH + (2S)-2-hydroxy-2-methyl-3-oxobutanoate  (cytosol)
   Genes: NODE_32_11046_12518

18. (S)-2-Acetolactate methylmutase (rxn15511_c0), EC 1.1.1.86, 1.1.1.89
   (2S)-2-hydroxy-2-methyl-3-oxobutanoate <=> 2-Oxo-3-hydroxyisovalerate  (cytosol)
   Genes: NODE_32_11046_12518

19. (R)-2,3-Dihydroxy-3-methylbutanoate:NADP+ oxidoreductase (isomerizing) (rxn03068_c0), EC 1.1.1.86, 1.1.1.89
   NADP + 2,3-Dihydroxy-isovalerate <=> H+ + NADPH + 2-Oxo-3-hydroxyisovalerate  (cytosol)
   Genes: NODE_32_11046_12518

20. 2,3-Dihydroxy-3-methylbutanoate:NADP+ oxidoreductase (isomerizing) (rxn02186_c0), EC 1.1.1.86, 1.1.1.89
   H+ + ALCTT + NADPH => NADP + 2,3-Dihydroxy-isovalerate  (cytosol)
   Genes: NODE_32_11046_12518

21. 2,3-Dihydroxy-3-methylbutanoate hydro-lyase (rxn00898_c0), EC 4.2.1.9
   2,3-Dihydroxy-isovalerate => H2O + 3-Methyl-2-oxobutanoate  (cytosol)
   Genes: NODE_1_432520_434301 or NODE_32_6606_8447

22. L-threonine ammonia-lyase (2-oxobutanoate-forming) (rxn00737_c0), EC 4.3.1.19, 4.2.1.16
   L-Threonine => NH3 + 2-Oxobutyrate  (cytosol)
   Genes: NODE_32_8459_10000

23. (R)-2,3-Dihydroxy-3-methylbutanoate hydro-lyase (rxn15467_c0), EC 4.2.1.9
   (2R)-2,3-dihydroxy-3-methylbutanoate => H2O + 3-Methyl-2-oxobutanoate  (cytosol)
   Genes: NODE_1_432520_434301 or NODE_32_6606_8447